One subsystem of modelSCE_hLF (edkerk/pcSecYeastSpecies), a genome-scale metabolic model of Saccharomyces cerevisiae S288C: 9745 reactions and 290 genes (part 36 of 43).
The model file names no subsystems; reactions are grouped by the subsystem or pathway that their identifiers have in BiGG, VMH, KEGG or MetaCyc, so a group may be only a fragment of its pathway.

- YPR183W_folding [endoplasmic reticulum membrane] => r_0361_complex [cytoplasm]. r_0361_complex_formation, no gene assigned.
- YPR191W_peptide [cytoplasm] => YPR191W_peptide [mitochondrion]. Importing YPR191W into m, no gene assigned.
- YPR191W_subunit [mitochondrion] => YPR191W_subunit [cytoplasm]. export YPR191W subunit from m, no gene assigned.
- 8 H2O [cytoplasm] + 8 ATP [cytoplasm] + YPR192W_translocate_3 [cytoplasm] => 8 H+ [cytoplasm] + 8 phosphate [cytoplasm] + 8 ADP [cytoplasm] + YPR192W [endoplasmic reticulum]. YPR192W_Post_translation_PSTA_sec_BIP_NEFS_complex, no gene assigned.
- 8 Ubiquitin_for_Transfer [cytoplasm] + YPR192W_misf_G5 [endoplasmic reticulum] => 8 Ubiquitin [cytoplasm] + YPR192W_misf_G6 [cytoplasm]. YPR192W_ERADM_sec_Sbh1p_Sss1p_Ssh1p_Cdc48p_Ubx2p_Ufd1p_Npl4p_complex, no gene assigned.
- YPR192W_COP_coated [endoplasmic reticulum] => YPR192W_COP_coated [cytoplasm]. YPR192W_COPII_common_ERGLA_Sec12p_Sar1p_Sec23p_Sec24p_Erv29p COPII formation, no gene assigned.
- H2O [cytoplasm] + GTP [cytoplasm] + YPR192W_COP_coated [cytoplasm] => H+ [cytoplasm] + phosphate [cytoplasm] + GDP [cytoplasm] + YPR192W [Golgi]. YPR192W_COPII_common_ERGLA_Ypt1p_Uso1p_bug1p_Bet3p_Bet5p_Trs20p_Trs23p_Trs31p_Trs33p COPII fusion, no gene assigned.
- 2 H2O [cytoplasm] + 2 GTP [cytoplasm] + YPR192W_mature [Golgi] => 2 H+ [cytoplasm] + 2 phosphate [cytoplasm] + 2 GDP [cytoplasm] + YPR192W_mature_COPI_G1 [cytoplasm]. YPR192W mature GLER COPI formation Arf1p Gea1p Gea2p Rer1p Erd2p Cop1p Sec26p Sec27p Sec21p Ret2p Sec28p Ret3p, no gene assigned.
- YPR192W_mature_COPI_G1 [cytoplasm] => YPR192W_mature [endoplasmic reticulum]. YPR192W mature GLER COPI uncoating and fission Rer1p Ret2p Cop1p Sec27p Sec21p Bet1p, no gene assigned.
- YPR192W_mature [endoplasmic reticulum] => YPR192W_folding [endoplasmic reticulum membrane]. YPR192W_mature_GLER3_final demand, no gene assigned.
- YPR192W_folding [endoplasmic reticulum membrane] => r_1277_2_fwd_complex [cytoplasm]. r_1277_2_fwd_complex_formation, no gene assigned.
- YPR192W_folding [endoplasmic reticulum membrane] => r_1277_2_rvs_complex [cytoplasm]. r_1277_2_rvs_complex_formation, no gene assigned.
- YPR192W_folding [endoplasmic reticulum membrane] => r_2094_2_fwd_complex [cytoplasm]. r_2094_2_fwd_complex_formation, no gene assigned.
- YPR192W_folding [endoplasmic reticulum membrane] => r_2094_2_rvs_complex [cytoplasm]. r_2094_2_rvs_complex_formation, no gene assigned.
- YPR192W_folding [endoplasmic reticulum membrane] => r_3526_2_fwd_complex [cytoplasm]. r_3526_2_fwd_complex_formation, no gene assigned.
- YPR192W_folding [endoplasmic reticulum membrane] => r_3526_2_rvs_complex [cytoplasm]. r_3526_2_rvs_complex_formation, no gene assigned.
- YPR192W_folding [endoplasmic reticulum membrane] => r_3604_3_fwd_complex [cytoplasm]. r_3604_3_fwd_complex_formation, no gene assigned.
- YPR192W_folding [endoplasmic reticulum membrane] => r_3604_3_rvs_complex [cytoplasm]. r_3604_3_rvs_complex_formation, no gene assigned.
- YDL092W_folding [nucleus] + YKL122C_folding [nucleus] + YPR088C_folding [cytoplasm] + YML105C_folding [cytoplasm] + YPL243W_folding [nucleus] + YPL210C_folding [endoplasmic reticulum] => sec_SRPC_complex [endoplasmic reticulum membrane]. sec_SRPC_complex_formation, no gene assigned.
- 4 YMR276W_folding [nucleus] + YEL037C_folding [cytoplasm] + YPL096W_folding [cytoplasm] + 2 YKL210W_folding [cytoplasm] => sec_Dsk2p_Rad23p_Png1p_Uba1p_complex [cytoplasm]. sec_Dsk2p_Rad23p_Png1p_Uba1p_complex_formation, no gene assigned.
- 4 YMR276W_folding [nucleus] + YEL037C_folding [cytoplasm] + 2 YKL210W_folding [cytoplasm] => sec_Dsk2p_Rad23p_Uba1p_complex [cytoplasm]. sec_Dsk2p_Rad23p_Uba1p_complex_formation, no gene assigned.
- H2O [cytoplasm] + YAL007C_translocate_3 [cytoplasm] => YAL007C [endoplasmic reticulum] + YAL007C_sp [endoplasmic reticulum]. YAL007C Signal peptidase, no gene assigned.
- YAL007C_sp [endoplasmic reticulum] => YAL007C_sp [cytoplasm]. YAL007C_export sp to cytosol, no gene assigned.
- 8 Ubiquitin_for_Transfer [cytoplasm] + YAL007C_misf_G5 [endoplasmic reticulum] => 8 Ubiquitin [cytoplasm] + YAL007C_misf_G6 [cytoplasm]. YAL007C_ERADM_sec_Sbh1p_Sss1p_Ssh1p_Cdc48p_Ubx2p_Ufd1p_Npl4p_complex, no gene assigned.
- YAL007C_COP_coated [endoplasmic reticulum] => YAL007C_COP_coated [cytoplasm]. YAL007C_COPII_common_ERGLA_Sec12p_Sar1p_Sec23p_Sec24p_Erv29p COPII formation, no gene assigned.
- H2O [cytoplasm] + GTP [cytoplasm] + YAL007C_COP_coated [cytoplasm] => H+ [cytoplasm] + phosphate [cytoplasm] + GDP [cytoplasm] + YAL007C [Golgi]. YAL007C_COPII_common_ERGLA_Ypt1p_Uso1p_bug1p_Bet3p_Bet5p_Trs20p_Trs23p_Trs31p_Trs33p COPII fusion, no gene assigned.
- 2 H2O [cytoplasm] + 2 GTP [cytoplasm] + YAL007C_mature [Golgi] => 2 H+ [cytoplasm] + 2 phosphate [cytoplasm] + 2 GDP [cytoplasm] + YAL007C_mature_COPI_G1 [cytoplasm]. YAL007C mature GLER COPI formation Arf1p Gea1p Gea2p Rer1p Erd2p Cop1p Sec26p Sec27p Sec21p Ret2p Sec28p Ret3p, no gene assigned.
- YAL007C_mature_COPI_G1 [cytoplasm] => YAL007C_mature [endoplasmic reticulum]. YAL007C mature GLER COPI uncoating and fission Rer1p Ret2p Cop1p Sec27p Sec21p Bet1p, no gene assigned.
- YAL007C_mature [endoplasmic reticulum] => YAL007C_folding [endoplasmic reticulum membrane]. YAL007C_mature_GLER3_final demand, no gene assigned.
- H2O [cytoplasm] + YAR002C_A_translocate_3 [cytoplasm] => YAR002C_A [endoplasmic reticulum] + YAR002C_A_sp [endoplasmic reticulum]. YAR002C_A Signal peptidase, no gene assigned.
- YAR002C_A_sp [endoplasmic reticulum] => YAR002C_A_sp [cytoplasm]. YAR002C_A_export sp to cytosol, no gene assigned.
- 8 Ubiquitin_for_Transfer [cytoplasm] + YAR002C_A_misf_G5 [endoplasmic reticulum] => 8 Ubiquitin [cytoplasm] + YAR002C_A_misf_G6 [cytoplasm]. YAR002C_A_ERADM_sec_Sbh1p_Sss1p_Ssh1p_Cdc48p_Ubx2p_Ufd1p_Npl4p_complex, no gene assigned.
- YAR002C_A_COP_coated [endoplasmic reticulum] => YAR002C_A_COP_coated [cytoplasm]. YAR002C_A_COPII_common_ERGLA_Sec12p_Sar1p_Sec23p_Sec24p_Erv29p COPII formation, no gene assigned.
- H2O [cytoplasm] + GTP [cytoplasm] + YAR002C_A_COP_coated [cytoplasm] => H+ [cytoplasm] + phosphate [cytoplasm] + GDP [cytoplasm] + YAR002C_A [Golgi]. YAR002C_A_COPII_common_ERGLA_Ypt1p_Uso1p_bug1p_Bet3p_Bet5p_Trs20p_Trs23p_Trs31p_Trs33p COPII fusion, no gene assigned.
- 2 H2O [cytoplasm] + 2 GTP [cytoplasm] + YAR002C_A_mature [Golgi] => 2 H+ [cytoplasm] + 2 phosphate [cytoplasm] + 2 GDP [cytoplasm] + YAR002C_A_mature_COPI_G1 [cytoplasm]. YAR002C A mature GLER COPI formation Arf1p Gea1p Gea2p Rer1p Erd2p Cop1p Sec26p Sec27p Sec21p Ret2p Sec28p Ret3p, no gene assigned.
- YAR002C_A_mature_COPI_G1 [cytoplasm] => YAR002C_A_mature [endoplasmic reticulum]. YAR002C A mature GLER COPI uncoating and fission Rer1p Ret2p Cop1p Sec27p Sec21p Bet1p, no gene assigned.
- YAR002C_A_mature [endoplasmic reticulum] => YAR002C_A_folding [endoplasmic reticulum membrane]. YAR002C_A_mature_GLER3_final demand, no gene assigned.
- 6 H2O [cytoplasm] + 6 ATP [cytoplasm] + YBL040C_translocate_3 [cytoplasm] => 6 H+ [cytoplasm] + 6 phosphate [cytoplasm] + 6 ADP [cytoplasm] + YBL040C [endoplasmic reticulum]. YBL040C_Post_translation_PSTA_sec_BIP_NEFS_complex, no gene assigned.
- 8 Ubiquitin_for_Transfer [cytoplasm] + YBL040C_misf_G5 [endoplasmic reticulum] => 8 Ubiquitin [cytoplasm] + YBL040C_misf_G6 [cytoplasm]. YBL040C_ERADM_sec_Sbh1p_Sss1p_Ssh1p_Cdc48p_Ubx2p_Ufd1p_Npl4p_complex, no gene assigned.
- YBL040C_COP_coated [endoplasmic reticulum] => YBL040C_COP_coated [cytoplasm]. YBL040C_COPII_common_ERGLA_Sec12p_Sar1p_Sec23p_Sec24p_Erv29p COPII formation, no gene assigned.
- H2O [cytoplasm] + GTP [cytoplasm] + YBL040C_COP_coated [cytoplasm] => H+ [cytoplasm] + phosphate [cytoplasm] + GDP [cytoplasm] + YBL040C [Golgi]. YBL040C_COPII_common_ERGLA_Ypt1p_Uso1p_bug1p_Bet3p_Bet5p_Trs20p_Trs23p_Trs31p_Trs33p COPII fusion, no gene assigned.
- 2 H2O [cytoplasm] + 2 GTP [cytoplasm] + YBL040C_mature [Golgi] => 2 H+ [cytoplasm] + 2 phosphate [cytoplasm] + 2 GDP [cytoplasm] + YBL040C_mature_COPI_G1 [cytoplasm]. YBL040C mature GLER COPI formation Arf1p Gea1p Gea2p Rer1p Erd2p Cop1p Sec26p Sec27p Sec21p Ret2p Sec28p Ret3p, no gene assigned.
- YBL040C_mature_COPI_G1 [cytoplasm] => YBL040C_mature [endoplasmic reticulum]. YBL040C mature GLER COPI uncoating and fission Rer1p Ret2p Cop1p Sec27p Sec21p Bet1p, no gene assigned.
- YBL040C_mature [endoplasmic reticulum] => YBL040C_folding [endoplasmic reticulum membrane]. YBL040C_mature_GLER3_final demand, no gene assigned.
- 7 H2O [cytoplasm] + 7 ATP [cytoplasm] + YBL050W_translocate_3 [cytoplasm] => 7 H+ [cytoplasm] + 7 phosphate [cytoplasm] + 7 ADP [cytoplasm] + YBL050W [endoplasmic reticulum]. YBL050W_Post_translation_PSTA_sec_BIP_NEFS_complex, no gene assigned.
- 8 Ubiquitin_for_Transfer [cytoplasm] + YBL050W_misf_G5 [endoplasmic reticulum] => 8 Ubiquitin [cytoplasm] + YBL050W_misf_G6 [cytoplasm]. YBL050W_Survaliancecplx formation of misfoled protein_Yos9p_Hrd1p_Hrd3p, no gene assigned.
- YBL050W_COP_coated [endoplasmic reticulum] => YBL050W_COP_coated [cytoplasm]. YBL050W_COPII_common_ERGLA_Sec12p_Sar1p_Sec23p_Sec24p_Erv29p COPII formation, no gene assigned.
- H2O [cytoplasm] + GTP [cytoplasm] + YBL050W_COP_coated [cytoplasm] => H+ [cytoplasm] + phosphate [cytoplasm] + GDP [cytoplasm] + YBL050W [Golgi]. YBL050W_COPII_common_ERGLA_Ypt1p_Uso1p_bug1p_Bet3p_Bet5p_Trs20p_Trs23p_Trs31p_Trs33p COPII fusion, no gene assigned.
- 4 H2O [cytoplasm] + 4 GTP [cytoplasm] + YBL050W_mature [Golgi] => 4 H+ [cytoplasm] + 4 phosphate [cytoplasm] + 4 GDP [cytoplasm] + YBL050W_mature_CPY_G1 [vacuole]. YBL050W mature CPYI Gga1p Gga2p Arf1p Apl4p Apl2p Apm1p Aps1p Chc1p Clc1p Pep12p Vps45p Vps5p Swa2p, no gene assigned.
- H2O [cytoplasm] + ATP [cytoplasm] + YBL050W_mature_CPY_G1 [vacuole] => H+ [cytoplasm] + phosphate [cytoplasm] + ADP [cytoplasm] + YBL050W_folding [vacuole]. YBL050W mature CPYII Vps4p Vps27p Apl6p Aps3p Apm3p Apl5p Vam3p, no gene assigned.
- 2 YLR208W_folding [cytoplasm] + 2 YDL195W_folding [cytoplasm] + 2 YPL085W_folding [endoplasmic reticulum membrane] + YCR067C_folding [endoplasmic reticulum membrane] + YDR166C_folding [cytoplasm] + YBL050W_folding [vacuole] => sec_Sec13p_Sec31p_Sec16p_Sed4p_Sec5p_Sec17p_complex [endoplasmic reticulum membrane]. sec_Sec13p_Sec31p_Sec16p_Sed4p_Sec5p_Sec17p_complex_formation, no gene assigned.
- H2O [cytoplasm] + YBR015C_translocate_3 [cytoplasm] => YBR015C [endoplasmic reticulum] + YBR015C_sp [endoplasmic reticulum]. YBR015C Signal peptidase, no gene assigned.
- YBR015C_sp [endoplasmic reticulum] => YBR015C_sp [cytoplasm]. YBR015C_export sp to cytosol, no gene assigned.
- 8 Ubiquitin_for_Transfer [cytoplasm] + YBR015C_M9_misf_G5 [endoplasmic reticulum] => 8 Ubiquitin [cytoplasm] + YBR015C_M9_misf_G6 [cytoplasm]. YBR015C_M9_Survaliancecplx formation of misfoled protein_Yos9p_Hrd1p_Hrd3p, no gene assigned.
- YBR015C_M9_misf_G6 [cytoplasm] => 6 N-acetyl-alpha-D-glucosamine 1-phosphate [cytoplasm] + 21 D-mannose [endoplasmic reticulum] + YBR015C_misfolding [cytoplasm]. YBR015C M9 ERAD sec Dsk2p Rad23p Png1p Uba1p complex, no gene assigned.
- YBR015C_M8_COP_coated [endoplasmic reticulum] => YBR015C_M8_COP_coated [cytoplasm]. YBR015C_M8_COPII_common_ERGLA_Sec12p_Sar1p_Sec23p_Sec24p_Erv29p COPII formation, no gene assigned.
- H2O [cytoplasm] + GTP [cytoplasm] + YBR015C_M8_COP_coated [cytoplasm] => H+ [cytoplasm] + phosphate [cytoplasm] + GDP [cytoplasm] + YBR015C_M8 [Golgi]. YBR015C_M8_COPII_common_ERGLA_Ypt1p_Uso1p_bug1p_Bet3p_Bet5p_Trs20p_Trs23p_Trs31p_Trs33p COPII fusion, no gene assigned.
- YBR015C_M8_GNG_G4_mature [Golgi] => YBR015C_folding [Golgi membrane]. YBR015C M8 GNG G4 mature transportFromGolgiToOthercompartment, no gene assigned.
- YER001W_folding [Golgi membrane] + YBR015C_folding [Golgi membrane] + YJL186W_folding [Golgi] => sec_Mnn1p_Mnn2p_Mnn5p_complex [Golgi membrane]. sec_Mnn1p_Mnn2p_Mnn5p_complex_formation, no gene assigned.
- 15 H2O [cytoplasm] + 15 ATP [cytoplasm] + YBR170C_translocate_3 [cytoplasm] => 15 H+ [cytoplasm] + 15 phosphate [cytoplasm] + 15 ADP [cytoplasm] + YBR170C [endoplasmic reticulum]. YBR170C_Post_translation_PSTA_sec_BIP_NEFS_complex, no gene assigned.
- 8 Ubiquitin_for_Transfer [cytoplasm] + YBR170C_misf_G5 [endoplasmic reticulum] => 8 Ubiquitin [cytoplasm] + YBR170C_misf_G6 [cytoplasm]. YBR170C_Survaliancecplx formation of misfoled protein_Yos9p_Hrd1p_Hrd3p, no gene assigned.
- YBR170C_COP_coated [endoplasmic reticulum] => YBR170C_COP_coated [cytoplasm]. YBR170C_COPII_common_ERGLA_Sec12p_Sar1p_Sec23p_Sec24p_Erv29p COPII formation, no gene assigned.
- H2O [cytoplasm] + GTP [cytoplasm] + YBR170C_COP_coated [cytoplasm] => H+ [cytoplasm] + phosphate [cytoplasm] + GDP [cytoplasm] + YBR170C [Golgi]. YBR170C_COPII_common_ERGLA_Ypt1p_Uso1p_bug1p_Bet3p_Bet5p_Trs20p_Trs23p_Trs31p_Trs33p COPII fusion, no gene assigned.
- 2 H2O [cytoplasm] + 2 GTP [cytoplasm] + YBR170C_mature [Golgi] => 2 H+ [cytoplasm] + 2 phosphate [cytoplasm] + 2 GDP [cytoplasm] + YBR170C_mature_COPI_G1 [cytoplasm]. YBR170C mature GLER COPI formation Arf1p Gea1p Gea2p Rer1p Erd2p Cop1p Sec26p Sec27p Sec21p Ret2p Sec28p Ret3p, no gene assigned.
- YBR170C_mature_COPI_G1 [cytoplasm] => YBR170C_mature [endoplasmic reticulum]. YBR170C mature GLER COPI uncoating and fission Rer1p Ret2p Cop1p Sec27p Sec21p Bet1p, no gene assigned.
- H2O [cytoplasm] + YBR171W_translocate_3 [cytoplasm] => YBR171W [endoplasmic reticulum] + YBR171W_sp [endoplasmic reticulum]. YBR171W Signal peptidase, no gene assigned.
- YBR171W_sp [endoplasmic reticulum] => YBR171W_sp [cytoplasm]. YBR171W_export sp to cytosol, no gene assigned.
- 8 Ubiquitin_for_Transfer [cytoplasm] + YBR171W_M9_misf_G5 [endoplasmic reticulum] => 8 Ubiquitin [cytoplasm] + YBR171W_M9_misf_G6 [cytoplasm]. YBR171W M9 ERADM sec Sbh1p Sss1p Ssh1p Cdc48p Ubx2p Ufd1p Npl4p complex, no gene assigned.
- YBR171W_M9_misf_G6 [cytoplasm] => 4 N-acetyl-alpha-D-glucosamine 1-phosphate [cytoplasm] + 14 D-mannose [endoplasmic reticulum] + YBR171W_misfolding [cytoplasm]. YBR171W M9 ERAD sec Dsk2p Rad23p Png1p Uba1p complex, no gene assigned.
- YBR171W_M8_COP_coated [endoplasmic reticulum] => YBR171W_M8_COP_coated [cytoplasm]. YBR171W_M8_COPII_common_ERGLA_Sec12p_Sar1p_Sec23p_Sec24p_Erv29p COPII formation, no gene assigned.
- H2O [cytoplasm] + GTP [cytoplasm] + YBR171W_M8_COP_coated [cytoplasm] => H+ [cytoplasm] + phosphate [cytoplasm] + GDP [cytoplasm] + YBR171W_M8 [Golgi]. YBR171W_M8_COPII_common_ERGLA_Ypt1p_Uso1p_bug1p_Bet3p_Bet5p_Trs20p_Trs23p_Trs31p_Trs33p COPII fusion, no gene assigned.
- 2 H2O [cytoplasm] + 2 GTP [cytoplasm] + YBR171W_M8_GNG_G4_mature [Golgi] => 2 H+ [cytoplasm] + 2 phosphate [cytoplasm] + 2 GDP [cytoplasm] + YBR171W_M8_GNG_G4_mature_COPI_G1 [cytoplasm]. YBR171W M8 GNG G4 mature GLER COPI formation Arf1p Gea1p Gea2p Rer1p Erd2p Cop1p Sec26p Sec27p Sec21p Ret2p Sec28p Ret3p, no gene assigned.
- YBR171W_M8_GNG_G4_mature_COPI_G1 [cytoplasm] => YBR171W_mature [endoplasmic reticulum]. YBR171W M8 GNG G4 mature GLER COPI uncoating and fission Rer1p Ret2p Cop1p Sec27p Sec21p Bet1p, no gene assigned.
- YBR171W_mature [endoplasmic reticulum] => YBR171W_folding [endoplasmic reticulum membrane]. YBR171W_M8_GNG_G4_mature_GLER3_final demand, no gene assigned.
- YER087C_B_folding [endoplasmic reticulum membrane] + YLR378C_folding [endoplasmic reticulum membrane] + YDR086C_folding [endoplasmic reticulum membrane] + YBR171W_folding [endoplasmic reticulum membrane] + YOR254C_folding [endoplasmic reticulum membrane] + YLR292C_folding [cytoplasm] + YPL094C_folding [endoplasmic reticulum membrane] => sec_SEC61SEC63C_complex [endoplasmic reticulum membrane]. sec_SEC61SEC63C_complex_formation, no gene assigned.
- H2O [cytoplasm] + YBR201W_translocate_3 [cytoplasm] => YBR201W [endoplasmic reticulum] + YBR201W_sp [endoplasmic reticulum]. YBR201W Signal peptidase, no gene assigned.
- YBR201W_sp [endoplasmic reticulum] => YBR201W_sp [cytoplasm]. YBR201W_export sp to cytosol, no gene assigned.
- 8 Ubiquitin_for_Transfer [cytoplasm] + YBR201W_misf_G5 [endoplasmic reticulum] => 8 Ubiquitin [cytoplasm] + YBR201W_misf_G6 [cytoplasm]. YBR201W_ERADM_sec_Sbh1p_Sss1p_Ssh1p_Cdc48p_Ubx2p_Ufd1p_Npl4p_complex, no gene assigned.
- YBR201W_COP_coated [endoplasmic reticulum] => YBR201W_COP_coated [cytoplasm]. YBR201W_COPII_common_ERGLA_Sec12p_Sar1p_Sec23p_Sec24p_Erv29p COPII formation, no gene assigned.
- H2O [cytoplasm] + GTP [cytoplasm] + YBR201W_COP_coated [cytoplasm] => H+ [cytoplasm] + phosphate [cytoplasm] + GDP [cytoplasm] + YBR201W [Golgi]. YBR201W_COPII_common_ERGLA_Ypt1p_Uso1p_bug1p_Bet3p_Bet5p_Trs20p_Trs23p_Trs31p_Trs33p COPII fusion, no gene assigned.
- 2 H2O [cytoplasm] + 2 GTP [cytoplasm] + YBR201W_mature [Golgi] => 2 H+ [cytoplasm] + 2 phosphate [cytoplasm] + 2 GDP [cytoplasm] + YBR201W_mature_COPI_G1 [cytoplasm]. YBR201W mature GLER COPI formation Arf1p Gea1p Gea2p Rer1p Erd2p Cop1p Sec26p Sec27p Sec21p Ret2p Sec28p Ret3p, no gene assigned.
- YBR201W_mature_COPI_G1 [cytoplasm] => YBR201W_mature [endoplasmic reticulum]. YBR201W mature GLER COPI uncoating and fission Rer1p Ret2p Cop1p Sec27p Sec21p Bet1p, no gene assigned.
- YBR201W_mature [endoplasmic reticulum] => YBR201W_folding [endoplasmic reticulum membrane]. YBR201W_mature_GLER3_final demand, no gene assigned.
- 4 H2O [cytoplasm] + 4 ATP [cytoplasm] + YBR254C_translocate_3 [cytoplasm] => 4 H+ [cytoplasm] + 4 phosphate [cytoplasm] + 4 ADP [cytoplasm] + YBR254C [endoplasmic reticulum]. YBR254C_Post_translation_PSTA_sec_BIP_NEFS_complex, no gene assigned.
- 8 Ubiquitin_for_Transfer [cytoplasm] + YBR254C_misf_G5 [endoplasmic reticulum] => 8 Ubiquitin [cytoplasm] + YBR254C_misf_G6 [cytoplasm]. YBR254C_Survaliancecplx formation of misfoled protein_Yos9p_Hrd1p_Hrd3p, no gene assigned.
- YBR254C_COP_coated [endoplasmic reticulum] => YBR254C_COP_coated [cytoplasm]. YBR254C_COPII_common_ERGLA_Sec12p_Sar1p_Sec23p_Sec24p_Erv29p COPII formation, no gene assigned.
- H2O [cytoplasm] + GTP [cytoplasm] + YBR254C_COP_coated [cytoplasm] => H+ [cytoplasm] + phosphate [cytoplasm] + GDP [cytoplasm] + YBR254C [Golgi]. YBR254C_COPII_common_ERGLA_Ypt1p_Uso1p_bug1p_Bet3p_Bet5p_Trs20p_Trs23p_Trs31p_Trs33p COPII fusion, no gene assigned.
- 12 H2O [cytoplasm] + 12 ATP [cytoplasm] + YBR283C_translocate_3 [cytoplasm] => 12 H+ [cytoplasm] + 12 phosphate [cytoplasm] + 12 ADP [cytoplasm] + YBR283C [endoplasmic reticulum]. YBR283C_Post_translation_PSTA_sec_BIP_NEFS_complex, no gene assigned.
- 8 Ubiquitin_for_Transfer [cytoplasm] + YBR283C_misf_G5 [endoplasmic reticulum] => 8 Ubiquitin [cytoplasm] + YBR283C_misf_G6 [cytoplasm]. YBR283C_ERADM_sec_Sbh1p_Sss1p_Ssh1p_Cdc48p_Ubx2p_Ufd1p_Npl4p_complex, no gene assigned.
- YBR283C_COP_coated [endoplasmic reticulum] => YBR283C_COP_coated [cytoplasm]. YBR283C_COPII_common_ERGLA_Sec12p_Sar1p_Sec23p_Sec24p_Erv29p COPII formation, no gene assigned.
- H2O [cytoplasm] + GTP [cytoplasm] + YBR283C_COP_coated [cytoplasm] => H+ [cytoplasm] + phosphate [cytoplasm] + GDP [cytoplasm] + YBR283C [Golgi]. YBR283C_COPII_common_ERGLA_Ypt1p_Uso1p_bug1p_Bet3p_Bet5p_Trs20p_Trs23p_Trs31p_Trs33p COPII fusion, no gene assigned.
- 2 H2O [cytoplasm] + 2 GTP [cytoplasm] + YBR283C_mature [Golgi] => 2 H+ [cytoplasm] + 2 phosphate [cytoplasm] + 2 GDP [cytoplasm] + YBR283C_mature_COPI_G1 [cytoplasm]. YBR283C mature GLER COPI formation Arf1p Gea1p Gea2p Rer1p Erd2p Cop1p Sec26p Sec27p Sec21p Ret2p Sec28p Ret3p, no gene assigned.
- YBR283C_mature_COPI_G1 [cytoplasm] => YBR283C_mature [endoplasmic reticulum]. YBR283C mature GLER COPI uncoating and fission Rer1p Ret2p Cop1p Sec27p Sec21p Bet1p, no gene assigned.
- YBR283C_mature [endoplasmic reticulum] => YBR283C_folding [endoplasmic reticulum membrane]. YBR283C_mature_GLER3_final demand, no gene assigned.
- YER087C_B_folding [endoplasmic reticulum membrane] + YDR086C_folding [endoplasmic reticulum membrane] + YBR283C_folding [endoplasmic reticulum membrane] + 6 YDL126C_folding [endoplasmic reticulum] + YGR048W_folding [endoplasmic reticulum membrane] + YBR170C_folding [endoplasmic reticulum] + YML013W_folding [endoplasmic reticulum membrane] => sec_Sbh1p_Sss1p_Ssh1p_Cdc48p_Ubx2p_Ufd1p_Npl4p_complex [endoplasmic reticulum membrane]. sec_Sbh1p_Sss1p_Ssh1p_Cdc48p_Ubx2p_Ufd1p_Npl4p_complex_formation, no gene assigned.
- 5 H2O [cytoplasm] + 5 ATP [cytoplasm] + YCL001W_translocate_3 [cytoplasm] => 5 H+ [cytoplasm] + 5 phosphate [cytoplasm] + 5 ADP [cytoplasm] + YCL001W [endoplasmic reticulum]. YCL001W_Post_translation_PSTA_sec_BIP_NEFS_complex, no gene assigned.
- 8 Ubiquitin_for_Transfer [cytoplasm] + YCL001W_misf_G5 [endoplasmic reticulum] => 8 Ubiquitin [cytoplasm] + YCL001W_misf_G6 [cytoplasm]. YCL001W_Survaliancecplx formation of misfoled protein_Yos9p_Hrd1p_Hrd3p, no gene assigned.
- YCL001W_COP_coated [endoplasmic reticulum] => YCL001W_COP_coated [cytoplasm]. YCL001W_COPII_common_ERGLA_Sec12p_Sar1p_Sec23p_Sec24p_Erv29p COPII formation, no gene assigned.
- H2O [cytoplasm] + GTP [cytoplasm] + YCL001W_COP_coated [cytoplasm] => H+ [cytoplasm] + phosphate [cytoplasm] + GDP [cytoplasm] + YCL001W [Golgi]. YCL001W_COPII_common_ERGLA_Ypt1p_Uso1p_bug1p_Bet3p_Bet5p_Trs20p_Trs23p_Trs31p_Trs33p COPII fusion, no gene assigned.
- YCL001W_mature [Golgi] => YCL001W_folding [Golgi membrane]. YCL001W mature transportFromGolgiToOthercompartment, no gene assigned.
- YIL004C_folding [endoplasmic reticulum membrane] + YDL145C_folding [Golgi membrane] + YGL137W_folding [Golgi] + 4 YFR051C_folding [Golgi] + YCL001W_folding [Golgi membrane] + YNL287W_folding [Golgi membrane] => sec_Rer1p_Ret2p_Cop1p_Sec27p_Sec21p_Bet1p_complex [Golgi membrane]. sec_Rer1p_Ret2p_Cop1p_Sec27p_Sec21p_Bet1p_complex_formation, no gene assigned.
- H2O [cytoplasm] + YCR017C_translocate_3 [cytoplasm] => YCR017C [endoplasmic reticulum] + YCR017C_sp [endoplasmic reticulum]. YCR017C Signal peptidase, no gene assigned.
- YCR017C_sp [endoplasmic reticulum] => YCR017C_sp [cytoplasm]. YCR017C_export sp to cytosol, no gene assigned.
- YCR017C_GPI_G1 [endoplasmic reticulum] => palmitate [endoplasmic reticulum membrane] + YCR017C_GPI_G2 [endoplasmic reticulum]. YCR017C_GPI_removes the acyl chain from the inositol_Bst1p, no gene assigned.
- 8 Ubiquitin_for_Transfer [cytoplasm] + YCR017C_GPI_G6_M9_misf_G5 [endoplasmic reticulum] => 8 Ubiquitin [cytoplasm] + YCR017C_GPI_G6_M9_misf_G6 [cytoplasm]. YCR017C GPI G6 M9 ERADM sec Sbh1p Sss1p Ssh1p Cdc48p Ubx2p Ufd1p Npl4p complex, no gene assigned.
- YCR017C_GPI_G6_M9_misf_G6 [cytoplasm] => 10 N-acetyl-alpha-D-glucosamine 1-phosphate [cytoplasm] + 35 D-mannose [endoplasmic reticulum] + YCR017C_misfolding [cytoplasm]. YCR017C GPI G6 M9 ERAD sec Dsk2p Rad23p Png1p Uba1p complex, no gene assigned.
- YCR017C_GPI_G6_M8_GPI_G1_COP [endoplasmic reticulum] => YCR017C_GPI_G6_M8_GPI_G2_COP [cytoplasm]. YCR017C_GPI_G6_M8_COPII_GPI_ERGLB_Sec13p_Sec31p_Sec16p_Sed4p_Sec5p_Sec17p COPII formation, no gene assigned.
- H2O [cytoplasm] + GTP [cytoplasm] + YCR017C_GPI_G6_M8_GPI_G2_COP [cytoplasm] => H+ [cytoplasm] + phosphate [cytoplasm] + GDP [cytoplasm] + YCR017C_GPI_G6_M8 [Golgi]. YCR017C_GPI_G6_M8_COPII_GPI_ERGLB_Ypt1p_Uso1p_bug1p_Bet3p_Bet5p_Trs20p_Trs23p_Trs31p_Trs33p COPII fusion, no gene assigned.
- 2 H2O [cytoplasm] + 2 GTP [cytoplasm] + YCR017C_GPI_G6_M8_GNG_G4_mature [Golgi] => 2 H+ [cytoplasm] + 2 phosphate [cytoplasm] + 2 GDP [cytoplasm] + YCR017C_GPI_G6_M8_GNG_G4_mature_COPI_G1 [cytoplasm]. YCR017C GPI G6 M8 GNG G4 mature GLER COPI formation Arf1p Gea1p Gea2p Rer1p Erd2p Cop1p Sec26p Sec27p Sec21p Ret2p Sec28p Ret3p, no gene assigned.
- YCR017C_GPI_G6_M8_GNG_G4_mature_COPI_G1 [cytoplasm] => YCR017C_mature [endoplasmic reticulum]. YCR017C GPI G6 M8 GNG G4 mature GLER COPI uncoating and fission Rer1p Ret2p Cop1p Sec27p Sec21p Bet1p, no gene assigned.
- YCR017C_mature [endoplasmic reticulum] => YCR017C_folding [endoplasmic reticulum membrane]. YCR017C_GPI_G6_M8_GNG_G4_mature_GLER3_final demand, no gene assigned.
- H2O [cytoplasm] + YCR044C_translocate_3 [cytoplasm] => YCR044C [endoplasmic reticulum] + YCR044C_sp [endoplasmic reticulum]. YCR044C Signal peptidase, no gene assigned.
- YCR044C_sp [endoplasmic reticulum] => YCR044C_sp [cytoplasm]. YCR044C_export sp to cytosol, no gene assigned.
- 8 Ubiquitin_for_Transfer [cytoplasm] + YCR044C_misf_G5 [endoplasmic reticulum] => 8 Ubiquitin [cytoplasm] + YCR044C_misf_G6 [cytoplasm]. YCR044C_ERADM_sec_Sbh1p_Sss1p_Ssh1p_Cdc48p_Ubx2p_Ufd1p_Npl4p_complex, no gene assigned.
- YCR044C_COP_coated [endoplasmic reticulum] => YCR044C_COP_coated [cytoplasm]. YCR044C_COPII_common_ERGLA_Sec12p_Sar1p_Sec23p_Sec24p_Erv29p COPII formation, no gene assigned.
- H2O [cytoplasm] + GTP [cytoplasm] + YCR044C_COP_coated [cytoplasm] => H+ [cytoplasm] + phosphate [cytoplasm] + GDP [cytoplasm] + YCR044C [Golgi]. YCR044C_COPII_common_ERGLA_Ypt1p_Uso1p_bug1p_Bet3p_Bet5p_Trs20p_Trs23p_Trs31p_Trs33p COPII fusion, no gene assigned.
- 2 H2O [cytoplasm] + 2 GTP [cytoplasm] + YCR044C_mature [Golgi] => 2 H+ [cytoplasm] + 2 phosphate [cytoplasm] + 2 GDP [cytoplasm] + YCR044C_mature_COPI_G1 [cytoplasm]. YCR044C mature GLER COPI formation Arf1p Gea1p Gea2p Rer1p Erd2p Cop1p Sec26p Sec27p Sec21p Ret2p Sec28p Ret3p, no gene assigned.
- YCR044C_mature_COPI_G1 [cytoplasm] => YCR044C_mature [endoplasmic reticulum]. YCR044C mature GLER COPI uncoating and fission Rer1p Ret2p Cop1p Sec27p Sec21p Bet1p, no gene assigned.
- YCR044C_mature [endoplasmic reticulum] => YCR044C_folding [endoplasmic reticulum membrane]. YCR044C_mature_GLER3_final demand, no gene assigned.
- H2O [cytoplasm] + YCR067C_translocate_3 [cytoplasm] => YCR067C [endoplasmic reticulum] + YCR067C_sp [endoplasmic reticulum]. YCR067C Signal peptidase, no gene assigned.
- YCR067C_sp [endoplasmic reticulum] => YCR067C_sp [cytoplasm]. YCR067C_export sp to cytosol, no gene assigned.
- 8 Ubiquitin_for_Transfer [cytoplasm] + YCR067C_M9_misf_G5 [endoplasmic reticulum] => 8 Ubiquitin [cytoplasm] + YCR067C_M9_misf_G6 [cytoplasm]. YCR067C M9 ERADM sec Sbh1p Sss1p Ssh1p Cdc48p Ubx2p Ufd1p Npl4p complex, no gene assigned.
- YCR067C_M9_misf_G6 [cytoplasm] => 6 N-acetyl-alpha-D-glucosamine 1-phosphate [cytoplasm] + 21 D-mannose [endoplasmic reticulum] + YCR067C_misfolding [cytoplasm]. YCR067C M9 ERAD sec Dsk2p Rad23p Png1p Uba1p complex, no gene assigned.
- YCR067C_M8_COP_coated [endoplasmic reticulum] => YCR067C_M8_COP_coated [cytoplasm]. YCR067C_M8_COPII_common_ERGLA_Sec12p_Sar1p_Sec23p_Sec24p_Erv29p COPII formation, no gene assigned.
- H2O [cytoplasm] + GTP [cytoplasm] + YCR067C_M8_COP_coated [cytoplasm] => H+ [cytoplasm] + phosphate [cytoplasm] + GDP [cytoplasm] + YCR067C_M8 [Golgi]. YCR067C_M8_COPII_common_ERGLA_Ypt1p_Uso1p_bug1p_Bet3p_Bet5p_Trs20p_Trs23p_Trs31p_Trs33p COPII fusion, no gene assigned.
- 2 H2O [cytoplasm] + 2 GTP [cytoplasm] + YCR067C_M8_GNG_G4_mature [Golgi] => 2 H+ [cytoplasm] + 2 phosphate [cytoplasm] + 2 GDP [cytoplasm] + YCR067C_M8_GNG_G4_mature_COPI_G1 [cytoplasm]. YCR067C M8 GNG G4 mature GLER COPI formation Arf1p Gea1p Gea2p Rer1p Erd2p Cop1p Sec26p Sec27p Sec21p Ret2p Sec28p Ret3p, no gene assigned.
- YCR067C_M8_GNG_G4_mature_COPI_G1 [cytoplasm] => YCR067C_mature [endoplasmic reticulum]. YCR067C M8 GNG G4 mature GLER COPI uncoating and fission Rer1p Ret2p Cop1p Sec27p Sec21p Bet1p, no gene assigned.
- YCR067C_mature [endoplasmic reticulum] => YCR067C_folding [endoplasmic reticulum membrane]. YCR067C_M8_GNG_G4_mature_GLER3_final demand, no gene assigned.
- YDL092W_peptide [cytoplasm] => YDL092W_peptide [nucleus]. Importing YDL092W into n, no gene assigned.
- YDL092W_subunit [nucleus] => YDL092W_subunit [cytoplasm]. export YDL092W subunit from n, no gene assigned.
- 21 H2O [cytoplasm] + 21 ATP [cytoplasm] + YDL126C_translocate_3 [cytoplasm] => 21 H+ [cytoplasm] + 21 phosphate [cytoplasm] + 21 ADP [cytoplasm] + YDL126C [endoplasmic reticulum]. YDL126C_Post_translation_PSTA_sec_BIP_NEFS_complex, no gene assigned.
- 8 Ubiquitin_for_Transfer [cytoplasm] + YDL126C_misf_G5 [endoplasmic reticulum] => 8 Ubiquitin [cytoplasm] + YDL126C_misf_G6 [cytoplasm]. YDL126C_Survaliancecplx formation of misfoled protein_Yos9p_Hrd1p_Hrd3p, no gene assigned.
- YDL126C_COP_coated [endoplasmic reticulum] => YDL126C_COP_coated [cytoplasm]. YDL126C_COPII_common_ERGLA_Sec12p_Sar1p_Sec23p_Sec24p_Erv29p COPII formation, no gene assigned.
- H2O [cytoplasm] + GTP [cytoplasm] + YDL126C_COP_coated [cytoplasm] => H+ [cytoplasm] + phosphate [cytoplasm] + GDP [cytoplasm] + YDL126C [Golgi]. YDL126C_COPII_common_ERGLA_Ypt1p_Uso1p_bug1p_Bet3p_Bet5p_Trs20p_Trs23p_Trs31p_Trs33p COPII fusion, no gene assigned.
- 2 H2O [cytoplasm] + 2 GTP [cytoplasm] + YDL126C_mature [Golgi] => 2 H+ [cytoplasm] + 2 phosphate [cytoplasm] + 2 GDP [cytoplasm] + YDL126C_mature_COPI_G1 [cytoplasm]. YDL126C mature GLER COPI formation Arf1p Gea1p Gea2p Rer1p Erd2p Cop1p Sec26p Sec27p Sec21p Ret2p Sec28p Ret3p, no gene assigned.
- YDL126C_mature_COPI_G1 [cytoplasm] => YDL126C_mature [endoplasmic reticulum]. YDL126C mature GLER COPI uncoating and fission Rer1p Ret2p Cop1p Sec27p Sec21p Bet1p, no gene assigned.
- 30 H2O [cytoplasm] + 30 ATP [cytoplasm] + YDL145C_translocate_3 [cytoplasm] => 30 H+ [cytoplasm] + 30 phosphate [cytoplasm] + 30 ADP [cytoplasm] + YDL145C [endoplasmic reticulum]. YDL145C_Post_translation_PSTA_sec_BIP_NEFS_complex, no gene assigned.
- 8 Ubiquitin_for_Transfer [cytoplasm] + YDL145C_misf_G5 [endoplasmic reticulum] => 8 Ubiquitin [cytoplasm] + YDL145C_misf_G6 [cytoplasm]. YDL145C_Survaliancecplx formation of misfoled protein_Yos9p_Hrd1p_Hrd3p, no gene assigned.
- YDL145C_COP_coated [endoplasmic reticulum] => YDL145C_COP_coated [cytoplasm]. YDL145C_COPII_common_ERGLA_Sec12p_Sar1p_Sec23p_Sec24p_Erv29p COPII formation, no gene assigned.
- H2O [cytoplasm] + GTP [cytoplasm] + YDL145C_COP_coated [cytoplasm] => H+ [cytoplasm] + phosphate [cytoplasm] + GDP [cytoplasm] + YDL145C [Golgi]. YDL145C_COPII_common_ERGLA_Ypt1p_Uso1p_bug1p_Bet3p_Bet5p_Trs20p_Trs23p_Trs31p_Trs33p COPII fusion, no gene assigned.
- YDL145C_mature [Golgi] => YDL145C_folding [Golgi membrane]. YDL145C mature transportFromGolgiToOthercompartment, no gene assigned.
- 5 H2O [cytoplasm] + 5 ATP [cytoplasm] + YDL192W_translocate_3 [cytoplasm] => 5 H+ [cytoplasm] + 5 phosphate [cytoplasm] + 5 ADP [cytoplasm] + YDL192W [endoplasmic reticulum]. YDL192W_Post_translation_PSTA_sec_BIP_NEFS_complex, no gene assigned.
- 8 Ubiquitin_for_Transfer [cytoplasm] + YDL192W_misf_G5 [endoplasmic reticulum] => 8 Ubiquitin [cytoplasm] + YDL192W_misf_G6 [cytoplasm]. YDL192W_Survaliancecplx formation of misfoled protein_Yos9p_Hrd1p_Hrd3p, no gene assigned.
- YDL192W_COP_coated [endoplasmic reticulum] => YDL192W_COP_coated [cytoplasm]. YDL192W_COPII_common_ERGLA_Sec12p_Sar1p_Sec23p_Sec24p_Erv29p COPII formation, no gene assigned.
- H2O [cytoplasm] + GTP [cytoplasm] + YDL192W_COP_coated [cytoplasm] => H+ [cytoplasm] + phosphate [cytoplasm] + GDP [cytoplasm] + YDL192W [Golgi]. YDL192W_COPII_common_ERGLA_Ypt1p_Uso1p_bug1p_Bet3p_Bet5p_Trs20p_Trs23p_Trs31p_Trs33p COPII fusion, no gene assigned.
- H2O [cytoplasm] + YDL232W_translocate_3 [cytoplasm] => YDL232W [endoplasmic reticulum] + YDL232W_sp [endoplasmic reticulum]. YDL232W Signal peptidase, no gene assigned.
- YDL232W_sp [endoplasmic reticulum] => YDL232W_sp [cytoplasm]. YDL232W_export sp to cytosol, no gene assigned.
- 8 Ubiquitin_for_Transfer [cytoplasm] + YDL232W_misf_G5 [endoplasmic reticulum] => 8 Ubiquitin [cytoplasm] + YDL232W_misf_G6 [cytoplasm]. YDL232W_ERADM_sec_Sbh1p_Sss1p_Ssh1p_Cdc48p_Ubx2p_Ufd1p_Npl4p_complex, no gene assigned.
- YDL232W_COP_coated [endoplasmic reticulum] => YDL232W_COP_coated [cytoplasm]. YDL232W_COPII_common_ERGLA_Sec12p_Sar1p_Sec23p_Sec24p_Erv29p COPII formation, no gene assigned.
- H2O [cytoplasm] + GTP [cytoplasm] + YDL232W_COP_coated [cytoplasm] => H+ [cytoplasm] + phosphate [cytoplasm] + GDP [cytoplasm] + YDL232W [Golgi]. YDL232W_COPII_common_ERGLA_Ypt1p_Uso1p_bug1p_Bet3p_Bet5p_Trs20p_Trs23p_Trs31p_Trs33p COPII fusion, no gene assigned.
- 2 H2O [cytoplasm] + 2 GTP [cytoplasm] + YDL232W_mature [Golgi] => 2 H+ [cytoplasm] + 2 phosphate [cytoplasm] + 2 GDP [cytoplasm] + YDL232W_mature_COPI_G1 [cytoplasm]. YDL232W mature GLER COPI formation Arf1p Gea1p Gea2p Rer1p Erd2p Cop1p Sec26p Sec27p Sec21p Ret2p Sec28p Ret3p, no gene assigned.
- YDL232W_mature_COPI_G1 [cytoplasm] => YDL232W_mature [endoplasmic reticulum]. YDL232W mature GLER COPI uncoating and fission Rer1p Ret2p Cop1p Sec27p Sec21p Bet1p, no gene assigned.
- YDL232W_mature [endoplasmic reticulum] => YDL232W_folding [endoplasmic reticulum membrane]. YDL232W_mature_GLER3_final demand, no gene assigned.
- H2O [cytoplasm] + YDR057W_translocate_3 [cytoplasm] => YDR057W [endoplasmic reticulum] + YDR057W_sp [endoplasmic reticulum]. YDR057W Signal peptidase, no gene assigned.
- YDR057W_sp [endoplasmic reticulum] => YDR057W_sp [cytoplasm]. YDR057W_export sp to cytosol, no gene assigned.
- 8 Ubiquitin_for_Transfer [cytoplasm] + YDR057W_DSB_M9_misf_G5 [endoplasmic reticulum] => 8 Ubiquitin [cytoplasm] + YDR057W_DSB_M9_misf_G6 [cytoplasm]. YDR057W_DSB_M9_Survaliancecplx formation of misfoled protein_Yos9p_Hrd1p_Hrd3p, no gene assigned.
- YDR057W_DSB_M9_misf_G6 [cytoplasm] => 6 N-acetyl-alpha-D-glucosamine 1-phosphate [cytoplasm] + 21 D-mannose [endoplasmic reticulum] + YDR057W_misfolding [cytoplasm]. YDR057W DSB M9 ERAD sec Dsk2p Rad23p Png1p Uba1p complex, no gene assigned.
- YDR057W_DSB_M8_COP_coated [endoplasmic reticulum] => YDR057W_DSB_M8_COP_coated [cytoplasm]. YDR057W_DSB_M8_COPII_common_ERGLA_Sec12p_Sar1p_Sec23p_Sec24p_Erv29p COPII formation, no gene assigned.
- H2O [cytoplasm] + GTP [cytoplasm] + YDR057W_DSB_M8_COP_coated [cytoplasm] => H+ [cytoplasm] + phosphate [cytoplasm] + GDP [cytoplasm] + YDR057W_DSB_M8 [Golgi]. YDR057W_DSB_M8_COPII_common_ERGLA_Ypt1p_Uso1p_bug1p_Bet3p_Bet5p_Trs20p_Trs23p_Trs31p_Trs33p COPII fusion, no gene assigned.
- 2 H2O [cytoplasm] + 2 GTP [cytoplasm] + YDR057W_DSB_M8_GNG_G4_mature [Golgi] => 2 H+ [cytoplasm] + 2 phosphate [cytoplasm] + 2 GDP [cytoplasm] + YDR057W_DSB_M8_GNG_G4_mature_COPI_G1 [cytoplasm]. YDR057W DSB M8 GNG G4 mature GLER COPI formation Arf1p Gea1p Gea2p Rer1p Erd2p Cop1p Sec26p Sec27p Sec21p Ret2p Sec28p Ret3p, no gene assigned.
- YDR057W_DSB_M8_GNG_G4_mature_COPI_G1 [cytoplasm] => YDR057W_mature [endoplasmic reticulum]. YDR057W DSB M8 GNG G4 mature GLER COPI uncoating and fission Rer1p Ret2p Cop1p Sec27p Sec21p Bet1p, no gene assigned.
- YDR057W_mature [endoplasmic reticulum] => YDR057W_folding [endoplasmic reticulum membrane]. YDR057W_DSB_M8_GNG_G4_mature_GLER3_final demand, no gene assigned.
- 2 H2O [cytoplasm] + 2 ATP [cytoplasm] + YDR086C_translocate_3 [cytoplasm] => 2 H+ [cytoplasm] + 2 phosphate [cytoplasm] + 2 ADP [cytoplasm] + YDR086C [endoplasmic reticulum]. YDR086C_Post_translation_PSTA_sec_BIP_NEFS_complex, no gene assigned.
- 8 Ubiquitin_for_Transfer [cytoplasm] + YDR086C_misf_G5 [endoplasmic reticulum] => 8 Ubiquitin [cytoplasm] + YDR086C_misf_G6 [cytoplasm]. YDR086C_ERADM_sec_Sbh1p_Sss1p_Ssh1p_Cdc48p_Ubx2p_Ufd1p_Npl4p_complex, no gene assigned.
- YDR086C_COP_coated [endoplasmic reticulum] => YDR086C_COP_coated [cytoplasm]. YDR086C_COPII_common_ERGLA_Sec12p_Sar1p_Sec23p_Sec24p_Erv29p COPII formation, no gene assigned.
- H2O [cytoplasm] + GTP [cytoplasm] + YDR086C_COP_coated [cytoplasm] => H+ [cytoplasm] + phosphate [cytoplasm] + GDP [cytoplasm] + YDR086C [Golgi]. YDR086C_COPII_common_ERGLA_Ypt1p_Uso1p_bug1p_Bet3p_Bet5p_Trs20p_Trs23p_Trs31p_Trs33p COPII fusion, no gene assigned.
- 2 H2O [cytoplasm] + 2 GTP [cytoplasm] + YDR086C_mature [Golgi] => 2 H+ [cytoplasm] + 2 phosphate [cytoplasm] + 2 GDP [cytoplasm] + YDR086C_mature_COPI_G1 [cytoplasm]. YDR086C mature GLER COPI formation Arf1p Gea1p Gea2p Rer1p Erd2p Cop1p Sec26p Sec27p Sec21p Ret2p Sec28p Ret3p, no gene assigned.
- YDR086C_mature_COPI_G1 [cytoplasm] => YDR086C_mature [endoplasmic reticulum]. YDR086C mature GLER COPI uncoating and fission Rer1p Ret2p Cop1p Sec27p Sec21p Bet1p, no gene assigned.
- YDR086C_mature [endoplasmic reticulum] => YDR086C_folding [endoplasmic reticulum membrane]. YDR086C_mature_GLER3_final demand, no gene assigned.
- 24 H2O [cytoplasm] + 24 ATP [cytoplasm] + YDR238C_translocate_3 [cytoplasm] => 24 H+ [cytoplasm] + 24 phosphate [cytoplasm] + 24 ADP [cytoplasm] + YDR238C [endoplasmic reticulum]. YDR238C_Post_translation_PSTA_sec_BIP_NEFS_complex, no gene assigned.
- 8 Ubiquitin_for_Transfer [cytoplasm] + YDR238C_misf_G5 [endoplasmic reticulum] => 8 Ubiquitin [cytoplasm] + YDR238C_misf_G6 [cytoplasm]. YDR238C_Survaliancecplx formation of misfoled protein_Yos9p_Hrd1p_Hrd3p, no gene assigned.
- YDR238C_COP_coated [endoplasmic reticulum] => YDR238C_COP_coated [cytoplasm]. YDR238C_COPII_common_ERGLA_Sec12p_Sar1p_Sec23p_Sec24p_Erv29p COPII formation, no gene assigned.
- H2O [cytoplasm] + GTP [cytoplasm] + YDR238C_COP_coated [cytoplasm] => H+ [cytoplasm] + phosphate [cytoplasm] + GDP [cytoplasm] + YDR238C [Golgi]. YDR238C_COPII_common_ERGLA_Ypt1p_Uso1p_bug1p_Bet3p_Bet5p_Trs20p_Trs23p_Trs31p_Trs33p COPII fusion, no gene assigned.
- H2O [cytoplasm] + YDR245W_translocate_3 [cytoplasm] => YDR245W [endoplasmic reticulum] + YDR245W_sp [endoplasmic reticulum]. YDR245W Signal peptidase, no gene assigned.
- YDR245W_sp [endoplasmic reticulum] => YDR245W_sp [cytoplasm]. YDR245W_export sp to cytosol, no gene assigned.
- 8 Ubiquitin_for_Transfer [cytoplasm] + YDR245W_misf_G5 [endoplasmic reticulum] => 8 Ubiquitin [cytoplasm] + YDR245W_misf_G6 [cytoplasm]. YDR245W_ERADM_sec_Sbh1p_Sss1p_Ssh1p_Cdc48p_Ubx2p_Ufd1p_Npl4p_complex, no gene assigned.
- YDR245W_COP_coated [endoplasmic reticulum] => YDR245W_COP_coated [cytoplasm]. YDR245W_COPII_common_ERGLA_Sec12p_Sar1p_Sec23p_Sec24p_Erv29p COPII formation, no gene assigned.
- H2O [cytoplasm] + GTP [cytoplasm] + YDR245W_COP_coated [cytoplasm] => H+ [cytoplasm] + phosphate [cytoplasm] + GDP [cytoplasm] + YDR245W [Golgi]. YDR245W_COPII_common_ERGLA_Ypt1p_Uso1p_bug1p_Bet3p_Bet5p_Trs20p_Trs23p_Trs31p_Trs33p COPII fusion, no gene assigned.

Subsystem: Transport